Benzoxazinoid biosynthesis in Vibrio cholerae IEC224
Subsystem of Path2Models BMID000000141423, a genome-scale metabolic model of Vibrio cholerae IEC224. It holds 1 reaction and 1 gene.
The model assigns no subsystems; reactions are grouped by the KEGG pathway of their KEGG reaction, so a group may be only a fragment of its pathway. Arrows are two-way because the pipeline did not curate directions.

reaction | equation | compartment | EC | gene rule | PMID
MNXR5141_i: (1S,2R)-1-C-(indol-3-yl)glycerol 3-phosphate D-glyceraldehyde-3-phosphate-lyase | indole + D-glyceraldehyde 3-phosphate <-> (1S,2R)-1-C-(indol-3-yl)glycerol 3-phosphate(2-) | intracellular | 4.1.2.8, 4.2.1.20 | O3Y_05455 | -